A KEGG organism pathway
Organism: Aliarcobacter butzleri ED-1 (Prokaryotes > Bacteria > Campylobacterota > Aliarcobacter)
Projected from a reference pathway through KEGG orthologs, so not all of it need apply to this organism.

[Reaction sequence 1]
(1) Chorismate => 3-[(1-Carboxyvinyl)oxy]benzoate. Chorismate <=> 3-[(1-Carboxyvinyl)oxy]benzoate + H2O (R10666, EC 4.2.1.151). Catalysed by chorismate dehydratase: ABED_1723.
(2) 3-[(1-Carboxyvinyl)oxy]benzoate => 6-Amino-6-deoxyfutalosine. S-Adenosyl-L-methionine + 3-[(1-Carboxyvinyl)oxy]benzoate + H2O <=> 6-Amino-6-deoxyfutalosine + L-Methionine + HCO3- (R10667, EC 2.5.1.120). Catalysed by aminodeoxyfutalosine synthase: ABED_0234.
(3) 6-Amino-6-deoxyfutalosine => Dehypoxanthine futalosine. 6-Amino-6-deoxyfutalosine + H2O <=> Dehypoxanthine futalosine + Adenine (R10668, EC 3.2.2.30). Catalysed by adenosylhomocysteine/aminodeoxyfutalosine nucleosidase: ABED_1470.
(4) Dehypoxanthine futalosine => Cyclic dehypoxanthine futalosine. Dehypoxanthine futalosine + S-Adenosyl-L-methionine <=> Cyclic dehypoxanthine futalosine + 5'-Deoxyadenosine + L-Methionine (R08588, EC 1.21.98.1). Catalysed by cyclic dehypoxanthinyl futalosine synthase: ABED_1134.
(5) Cyclic dehypoxanthine futalosine => 1,4-Dihydroxy-6-naphthoate. Cyclic dehypoxanthine futalosine <=> 1,4-Dihydroxy-6-naphthoate + Glycerone (R08589, EC 4.1.99.29). Catalysed by 5,8-dihydroxy-2-naphthoate synthase: ABED_2043.

[Further reactions]
* 4-Hydroxybenzoate + all-trans-Polyprenyl diphosphate => 4-Hydroxy-3-polyprenylbenzoate. all-trans-Polyprenyl diphosphate + 4-Hydroxybenzoate <=> 4-Hydroxy-3-polyprenylbenzoate + Diphosphate (R05000, EC 2.5.1.39). Catalysed by 4-hydroxybenzoate polyprenyltransferase: ABED_0141.
* 2-Methoxy-6-all-trans-polyprenyl-1,4-benzoquinol => 5-Methoxy-2-methyl-3-(all-trans-polyprenyl)benzene-1,4-diol. S-Adenosyl-L-methionine + 2-Methoxy-6-all-trans-polyprenyl-1,4-benzoquinol <=> S-Adenosyl-L-homocysteine + 5-Methoxy-2-methyl-3-(all-trans-polyprenyl)benzene-1,4-diol (R09737, EC 2.1.1.201). Catalysed by demethylmenaquinone methyltransferase / 2-methoxy-6-polyprenyl-1,4-benzoquinol methylase: ABED_0399.
* Demethylmenaquinol => Menaquinol. Demethylmenaquinol + S-Adenosyl-L-methionine <=> Menaquinol + S-Adenosyl-L-homocysteine (R09736, EC 2.1.1.163). Catalysed by demethylmenaquinone methyltransferase / 2-methoxy-6-polyprenyl-1,4-benzoquinol methylase: ABED_0399.
* 4-Hydroxy-3-polyprenylbenzoate => 2-Polyprenylphenol. 2-Polyprenylphenol + CO2 <=> 4-Hydroxy-3-polyprenylbenzoate (R04985, EC 4.1.1.98). Catalysed by 4-hydroxy-3-polyprenylbenzoate decarboxylase: ABED_0300; flavin prenyltransferase: ABED_0914.
* 6-Amino-6-deoxyfutalosine => Futalosine. 6-Amino-6-deoxyfutalosine + H2O <=> Futalosine + Ammonia (R10695, EC 3.5.4.40). Catalysed by aminodeoxyfutalosine deaminase: ABED_0465.
* 2-Polyprenyl-6-methoxy-1,4-benzoquinone + S-Adenosyl-L-methionine <=> 2-Polyprenyl-3-methyl-6-methoxy-1,4-benzoquinone + S-Adenosyl-L-homocysteine (R08774). Catalysed by demethylmenaquinone methyltransferase / 2-methoxy-6-polyprenyl-1,4-benzoquinol methylase: ABED_0399.

This pathway is Ubiquinone and other terpenoid-quinone biosynthesis - Aliarcobacter butzleri ED-1.
KEGG pathway abt00130
Class: Metabolism > Metabolism of cofactors and vitamins

[Modules complete in this genome]
* Menaquinone biosynthesis, modified futalosine pathway (M00931)
